Styrene degradation in Helicobacter pylori 2018
Subsystem of Path2Models BMID000000142264, a genome-scale metabolic model of Helicobacter pylori 2018. It holds 2 reactions and 1 gene.
The model assigns no subsystems; reactions are grouped by the KEGG pathway of their KEGG reaction, so a group may be only a fragment of its pathway. Arrows are two-way because the pipeline did not curate directions.

reaction | equation | compartment | EC | gene rule | PMID
MNXR706_i: 2-phenylacetamide amidohydrolase | H(+) + H2O + 2-phenylacetamide <=> H(+) + NH4(+) + phenylacetate | intracellular | 3.5.1.4 | hp2018_0304 | -
MNXR55043_i: R05551 | H2O + acrylamide <=> acrylate + NH4(+) | intracellular | 3.5.1.4, 3.5.1.49 | hp2018_0304 | -